output_pathwaytools_HS (PaulineGHG/aucomana): guanosine ribonucleotides de novo biosynthesis
Organism: an organism or community that the file does not name
4 reactions and 4 genes.

- GDP + ATP → ADP + GTP in the cytosol. nucleoside diphosphate kinase, encoded by CP000802_1_2656.
- NAD+ + IMP + H2O ⇌ XMP + NADH + H+ in the cytosol. inosine-5'-monophosphate dehydrogenase, encoded by CP000802_1_2645.
- L-glutamine + XMP + H2O + ATP → 2 H+ + L-glutamate + GMP + diphosphate + AMP in the cytosol. GMP synthase (glutamine-hydrolyzing), encoded by CP000802_1_2644.
- ATP + GMP ⇌ ADP + GDP in the cytosol. guanylate kinase, encoded by CP000802_1_3860.

Genes: CP000802_1_2656, CP000802_1_2644, CP000802_1_3860, CP000802_1_2645